3,8-divinyl-chlorophyllide a biosynthesis I (aerobic, light-dependent) in Klebsiella pneumoniae subsp. pneumoniae HS11286
Subsystem of Klebsiella_pneumoniae_subsp._pneumoniae_HS11286_Metacyc (JunGeng/Microbiota-D3), a genome-scale metabolic model of Klebsiella pneumoniae subsp. pneumoniae HS11286. It holds 3 reactions and 3 genes.

1. uroporphyrinogen-III decarboxylase;uroporphyrinogen decarboxylase;uroporphyrinogen III decarboxylase (UROGENDECARBOX-RXN), EC 4.1.1.37
   4 H+ + uroporphyrinogen-III → 4 CO2 + coproporphyrinogen III  (system)
   Genes: KPHS_02160 [YP_005224516.1]

2. coproporphyrinogen III oxidase;coproporphyrinogen-III oxidase (RXN0-1461), EC 1.3.3.3
   coproporphyrinogen III + oxygen + 2 H+ → 2 CO2 + protoporphyrinogen IX + 2 H2O  (system)
   Genes: KPHS_38490 [YP_005228149.1]

3. protoporphyrinogen oxidase;protoporphyrinogen IX oxidase (PROTOPORGENOXI-RXN), EC 1.3.3.4
   3 oxygen + protoporphyrinogen IX → 3 hydrogen peroxide + protoporphyrin IX  (system)
   Genes: KPHS_01900 [YP_005224490.1]

Genes: KPHS_38490, KPHS_02160, KPHS_01900